Alanine and Aspartate and Glutamate in Faecalibacterium prausnitzii
Subsystem of Faecalibacterium prausnitzii A2-165 (pvilaca/metabolicmodels), a genome-scale metabolic model of Faecalibacterium prausnitzii. It holds 8 reactions.

1. L-asparaginase, EC 3.5.1.1
   H2O + L-Asparagine => Ammonium + L-Aspartate  (cytosol)

2. asparagine synthase (glutamine-hydrolysing), EC 6.3.5.4
   ATP + H2O + L-Aspartate + L-Glutamine => H+ + L-Asparagine + Diphosphate + AMP + L-Glutamate  (cytosol)

3. aspartate transaminase, EC 2.6.1.1
   2-Oxoglutarate + L-Aspartate <=> Oxaloacetate + L-Glutamate  (cytosol)

4. glutamine synthetase, EC 6.3.1.2
   ATP + Ammonium + L-Glutamate => ADP + H+ + Phosphate + L-Glutamine  (cytosol)

5. glutamate synthase (NADPH), EC 1.4.1.13
   H+ + NADPH + 2-Oxoglutarate + L-Glutamine => NADP+ + 2 L-Glutamate  (cytosol)

6. glutamate dehydrogenase (NADP), EC 1.4.1.4
   H2O + NADP+ + L-Glutamate <=> H+ + Ammonium + NADPH + 2-Oxoglutarate  (cytosol)

7. Glutamate synthase [NADH], EC 1.4.1.14
   NADH + 2-Oxoglutarate + L-Glutamine => NAD+ + 2 L-Glutamate  (cytosol)

8. asparagine synthetase, EC 6.3.1.1
   ATP + Ammonium + L-Aspartate => H+ + L-Asparagine + Diphosphate + AMP  (cytosol)